Esicyc (sthiele/pyasp): Pyrimidine metabolism
Organism: an organism or community that the file does not name
4 reactions.
The model file names no subsystems; reactions are grouped by the subsystem or pathway that their identifiers have in BiGG, VMH, KEGG or MetaCyc, so a group may be only a fragment of its pathway.

1. GTP:cytidine 5'-phosphotransferase (CYTIDINEKIN-RXN)
   cytidine: C9H13N3O5 + GTP: C10H12N5O14P3 <=> H+: H + CMP: C9H12N3O8P + GDP: C10H12N5O11P2  (CCO-CYTOSOL)

2. ATP:CMP phosphotransferase (CMPKI-RXN)
   ATP: C10H13N5O13P3 + CMP: C9H12N3O8P <=> H+: H + ADP: C10H12N5O10P2 + CDP: C9H12N3O11P2  (CCO-CYTOSOL)

3. ATP:nucleoside-diphosphate phosphatransferase (NUCLEOSIDE-DIP-KIN-RXN)
   a ribonucleoside diphosphate: C5H11O10RP2 + ATP: C10H13N5O13P3 <=> a ribonucleoside triphosphate: C5H12O13RP3 + ADP: C10H12N5O10P2  (CCO-CYTOSOL)

4. GTP:uridine 5'-phosphotransferase (URKI-RXN)
   uridine: C9H12N2O6 + GTP: C10H12N5O14P3 <=> H+: H + uridine-5'-phosphate: C9H11N2O9P + GDP: C10H12N5O11P2  (CCO-CYTOSOL)